Citric Acid Cycle in Lactobacillus rogosae ATCC 27753
Subsystem of EMBL GEMs Lactobacillus rogosae ATCC 27753, a genome-scale metabolic model of Lactobacillus rogosae ATCC 27753. It holds 8 reactions and 8 genes.
The model file names no subsystems; reactions are grouped by the subsystem or pathway that their identifiers have in BiGG, VMH, KEGG or MetaCyc, so a group may be only a fragment of its pathway.

1. Fumarase (FUM), EC 4.2.1.2
   Fumarate + H2O <=> L-Malate  (cytosol)
   Genes: WP_022501172.1 and WP_082421671.1

2. Malate dehydrogenase (MDH), EC 1.1.1.37
   L-Malate + NAD+ <=> H+ + NADH + Oxaloacetate  (cytosol)
   Genes: WP_055306444.1 or WP_090141400.1

3. Citrate synthase (CS), EC 2.3.3.3
   Acetyl-CoA + H2O + Oxaloacetate => Citrate + CoA + H+  (cytosol)
   Genes: WP_090140697.1 or WP_090141011.1

4. ATP-Citrate lyase (ACITL), EC 4.1.3.6
   ATP + Citrate + CoA => Acetyl-CoA + ADP + Oxaloacetate + Phosphate  (cytosol)

5. Aconitase (ACONT), EC 4.2.1.3
   Citrate <=> Isocitrate  (cytosol)
   Genes: WP_090140397.1

6. Aconitase (half-reaction B, Isocitrate hydro-lyase) (ACONTb), EC 4.2.1.3
   Cis-Aconitate + H2O <=> Isocitrate  (cytosol)
   Genes: WP_090140397.1

7. Isocitrate dehydrogenase (NADP) (ICDHyr), EC 1.1.1.42
   Isocitrate + NADP+ <=> 2-Oxoglutarate + CO2 + NADPH  (cytosol)
   Genes: WP_022502298.1

8. Aconitase (half-reaction A, Citrate hydro-lyase) (ACONTa), EC 4.2.1.3
   Citrate <=> Cis-Aconitate + H2O  (cytosol)
   Genes: WP_090140397.1